One subsystem of Recon4_OVCA (SysBioChalmers/EnzymeConstrained_humanModels), a genome-scale metabolic model of Homo sapiens: 17 reactions and 31 genes.

- formylglutathione + H+ + NADH ⇌ hydroxymethylglutathione + NAD+ in the cytosol. HMR_3933 (EC 1.1.1.284), encoded by ADH5.
- formylglutathione + H2O → formate + GSH in the cytosol. HMR_3937 (EC 3.1.2.12), encoded by ESD.
- 2 GSH + H2O2 → GSSG + 2 H2O in the cytosol. HMR_4116 (EC 1.11.1.9, 1.11.1.15), encoded by GPX7 or PRDX1 or PRDX6 or PRDX5 or GPX8 or PRDX3 or GPX4 or PRDX2 or GPX2 or GPX6 or GPX3 or GPX5 or GPX1.
- GSSG + H+ + NADH → 2 GSH + NAD+ in the cytosol. HMR_3868 (EC 1.8.1.7), encoded by GSR.
- GSH + H2O → cys-gly + glutamate in the cytosol. HMR_4175 (EC 2.3.2.2, 3.4.11.4), encoded by GGT5 or GGT1 or GGTLC2 or GGT7 or ENSG00000133475 or GGT6.
- cys-gly + H2O → cysteine + glycine in the cytosol. HMR_4328 (EC 3.4.11.1, 3.4.11.2), encoded by LAP3 or NPEPPS or ANPEP.
- ATP + cysteine + glutamate → ADP + gamma-glutamyl-cysteine + Pi in the cytosol. HMR_4324 (EC 6.3.2.2), encoded by GCLC or GCLM.
- ATP + gamma-glutamyl-cysteine + glycine → ADP + GSH + Pi in the cytosol. HMR_4326 (EC 6.3.2.3), encoded by GSS.
- alanine [cytosol] + GSH [cytosol] → (5-L-glutamyl)-L-amino acid [extracellular] + cys-gly [extracellular]. HMR_8769 (EC 2.3.2.2), encoded by GGT5 or GGT1 or GGT7 or GGT6.
- (5-L-glutamyl)-L-amino acid [extracellular] → 5-oxoproline [cytosol] + alanine [cytosol]. HMR_8770 (EC 2.3.2.4), encoded by GGCT or GGACT.
- 5-oxoproline + ATP + 2 H2O → ADP + glutamate + Pi in the cytosol. HMR_3889 (EC 3.5.2.9), encoded by OPLAH.
- cys-gly + H2O → cysteine + glycine in the extracellular. HMR_4329 (EC 3.4.11.1, 3.4.11.2), encoded by LAP3 or NPEPPS or ANPEP.
- gamma-glutamyl-cysteine → 5-oxoproline + cysteine in the cytosol. HMR_4708 (EC 2.3.2.4), encoded by GGCT or GGACT.
- 2 GSH + H2O2 → GSSG + 2 H2O in the extracellular. HMR_4120 (EC 1.11.1.9, 1.11.1.15), encoded by GPX7 or PRDX1 or PRDX6 or PRDX5 or GPX8 or PRDX3 or GPX4 or PRDX2 or GPX2 or GPX6 or GPX3 or GPX5 or GPX1.
- GSH + H2O → cys-gly + glutamate in the extracellular. HMR_4176 (EC 2.3.2.2, 3.4.11.4), encoded by GGT5 or GGT1 or GGTLC2 or GGT7 or ENSG00000133475 or GGT6.
- GSSG + H+ + NADH → 2 GSH + NAD+ in the mitochondria. HMR_3869 (EC 1.8.1.7), encoded by GSR.
- 2 GSH + H2O2 → GSSG + 2 H2O in the mitochondria. HMR_4121 (EC 1.11.1.9, 1.11.1.15), encoded by GPX7 or PRDX1 or PRDX6 or PRDX5 or GPX8 or PRDX3 or GPX4 or PRDX2 or GPX2 or GPX6 or GPX3 or GPX5 or GPX1.

Subsystem: Glutathione metabolism